Model Exported from COBRA Toolbox (rangel10/tesis-repo): genome-scale metabolic model of Saccharomyces cerevisiae S288C
File sacc_model_a_n.xml in the GitHub repository rangel10/tesis-repo.

The model has 1590 reactions, 1237 metabolites and 904 genes. Metabolites by compartment: cytoplasm 642, mitochondrion 241, extracellular space 165, peroxisome 80, nucleus 40, endoplasmic reticulum 28, vacuole 24, Golgi apparatus 17.

Subsystems (reactions, genes):
- Extracellular exchange: 164, 0
- Transport, Extracellular: 154, 100
- Transport, Mitochondrial: 121, 21
- Nucleotide Salvage Pathway: 82, 30
- Fatty Acid, Biosynthesis: 63, 22
- Sphingolipid Metabolism: 63, 21
- Purine and Pyrimidine Biosynthesis: 52, 49
- Sterol Metabolism: 49, 32
- Transport, Peroxisomal: 44, 4
- Phospholipid Biosynthesis: 44, 39
- Tyrosine, Tryptophan, and Phenylalanine Metabolism: 44, 35
- Fatty Acid Degradation: 42, 7
- tRNA charging: 35, 37
- Arginine and Proline Metabolism: 33, 25
- Transport, Nuclear: 28, 0
- Folate Metabolism: 28, 21
- Alternate Carbon Metabolism: 27, 42
- Complex Alcohol Metabolism: 27, 18
- Transport, Vacuolar: 26, 10
- NAD Biosynthesis: 24, 13
- GlycolysisGluconeogenesis: 22, 29
- Pantothenate and CoA Biosynthesis: 21, 14
- Methionine Metabolism: 20, 16
- Glycine and Serine Metabolism: 19, 17
- Valine, Leucine, and Isoleucine Metabolism: 19, 10
- Oxidative Phosphorylation: 19, 75
- Threonine and Lysine Metabolism: 19, 12
- Pyruvate Metabolism: 18, 21
- Quinone Biosynthesis: 17, 9
- Glutamate metabolism: 17, 18
- Transport, Endoplasmic Reticular: 16, 0
- Thiamine Metabolism: 14, 6
- Riboflavin Metabolism: 14, 11
- Histidine Metabolism: 14, 16
- Citric Acid Cycle: 13, 22
- Porphyrin and Chlorophyll Metabolism: 13, 14
- Other Amino Acid Metabolism: 13, 19
- Galactose metabolism: 13, 12
- Pentose Phosphate Pathway: 13, 16
- added: 13, 0
- Glycerolipid Metabolism: 12, 18
- Other: 10, 11
- Cysteine Metabolism: 10, 10
- Anaplerotic reactions: 10, 11
- Alanine and Aspartate Metabolism: 9, 11
- Pyridoxine Metabolism: 9, 2
- Phospholipid Metabolism: 8, 7
- Glycoprotein Metabolism: 7, 16
- Transport, Golgi Apparatus: 6, 2
- Fructose and Mannose Metabolism: 6, 6
- Glutamine Metabolism: 4, 6
- Nitrogen Metabolism: 3, 4
- Arabinose Metabolism: 3, 3
- Fatty Acid Metabolism: 3, 3
- Xylose Metabolism: 3, 3
- Starch and Sucrose Metabolism: 2, 4
- Asparagine metabolism: 2, 5
- Biomass and maintenance functions: 2, 0
- Methane Metabolism: 2, 4
- Anaplerotic Reactions: 1, 2
- Taurine Metabolism: 1, 1

Biomass reaction Biomass SC5 notrace: 1.1348 1 3 beta D Glucan + 0.4588 L-Alanine + 0.046 AMP + 0.1607 L-Arginine + 0.1017 L-Asparagine + 0.0024 DCMP + 0.2975 L-Aspartate + 0.0447 CMP + 0.0024 DGMP + 59.276 ATP + 0.0066 L-Cysteine + 0.0036 DTMP + 0.0036 DAMP + 0.0007 Ergosterol + 0.5185 Glycogen + 0.046 GMP + 0.1054 L-Glutamine + 59.276 H2O + 0.3018 L-Glutamate + 0.1927 L-Isoleucine + 0.2904 Glycine + 0.8079 Mannan + 0.0507 L-Methionine + 0.2964 L-Leucine + 0.0663 L-Histidine + 0.2862 L-Lysine + 0.1647 L-Proline + 1.7e-05 Phosphatidylserine yeast specific + 6e-06 Phosphatidate yeast specific + 0.02 Sulfate + 5.3e-05 Phosphatidyl 1D myo inositol yeast specific + 6e-05 Phosphatidylcholine yeast specific + 4.5e-05 Phosphatidylethanolamine yeast specific + 0.1339 L-Phenylalanine + 0.00099 Riboflavin + 0.1914 L-Threonine + 0.0284 L-Tryptophan + 0.1854 L-Serine + 0.0234 Trehalose + 6.6e-05 Triglyceride yeast specific + 0.102 L-Tyrosine + 0.0599 UMP + 0.2646 L-Valine + 0.0015 Zymosterol => 59.276 ADP + 58.7 H+ + 59.305 Phosphate